Porphyrin and chlorophyll metabolism in Microcystis aeruginosa PCC 9809
Subsystem of Microcystis_aeruginosa_PCC_9809_net_KBase_model (jackmeersman/ComputationalBiologyResearch), a genome-scale metabolic model of Microcystis aeruginosa PCC 9809. It holds 52 reactions and 49 genes.
The model file names no subsystems; reactions are grouped by the subsystem or pathway that their identifiers have in BiGG, VMH, KEGG or MetaCyc, so a group may be only a fragment of its pathway.

reaction | equation | compartment | EC | gene rule | PMID
rxn03384_c0: Uroporphyrinogen I carboxy-lyase | 4 H+ + UroporphyrinogenI <=> 4 CO2 + CoproporphyrinogenI | cytosol_0 | 4.1.1.37 | kb|g.24956.CDS.3074 | -
rxn02775_c0: S-Adenosyl-L-methionine:precorrin-4 C20-methyltransferase | S-Adenosyl-L-methionine + Precorrin 2 <=> S-Adenosyl-homocysteine + H+ + Precorrin 3A | cytosol_0 | 2.1.1.130 | kb|g.24956.CDS.2314 | -
rxn04048_c0: cobalt-precorrin-4 methyltransferase | S-Adenosyl-L-methionine + Cobalt-precorrin 4 <=> S-Adenosyl-homocysteine + H+ + Cobalt-precorrin 5 | cytosol_0 | 2.1.1.133 | kb|g.24956.CDS.4137 | -
rxn03491_c0: S Adenosyl L methionine 1 precorrin 6Y C5 15 methyltransferase C 12 decarboxylating | 2 S-Adenosyl-L-methionine + Precorrin 6B <=> CO2 + 2 S-Adenosyl-homocysteine + 2 H+ + Precorrin 8 | cytosol_0 | 2.1.1.132 | ((kb|g.24956.CDS.4975)) or ((kb|g.24956.CDS.4975)) | -
rxn03514_c0: S-adenosyl-L-methionine:precorrin-4 C11 methyltransferase | S-Adenosyl-L-methionine + Precorrin 4 <=> S-Adenosyl-homocysteine + H+ + Precorrin 5 | cytosol_0 | 2.1.1.133 | kb|g.24956.CDS.4137 | -
rxn07587_c0: S adenosyl L methionine cobalt precorrin 5B C1 methyltransferase | S-Adenosyl-L-methionine + Cobalt-precorrin 5B <=> S-Adenosyl-homocysteine + H+ + Cobalt-precorrin 6 | cytosol_0 | 2.1.1.195 | kb|g.24956.CDS.4252 | -
rxn03513_c0: S-Adenosyl-L-methionine:precorrin-3B C17-methyltransferase | S-Adenosyl-L-methionine + Precorrin 3B <=> S-Adenosyl-homocysteine + 2 H+ + Precorrin 4 | cytosol_0 | 2.1.1.131 | kb|g.24956.CDS.5145 or kb|g.24956.CDS.5105 | -
rxn04047_c0: precorrin-3B C17-methyltransferase | S-Adenosyl-L-methionine + Cobalt-precorrin 3 <=> S-Adenosyl-homocysteine + Cobalt-precorrin 4 | cytosol_0 | 2.1.1.131 | kb|g.24956.CDS.5145 or kb|g.24956.CDS.5105 | -
rxn07589_c0: S adenosyl L methionine precorrin 7 C15 methyltransferase C 12 decarboxylating | S-Adenosyl-L-methionine + Cobalt-precorrin 7 <=> CO2 + S-Adenosyl-homocysteine + Cobalt-precorrin 8 | cytosol_0 | 2.1.1.196 | kb|g.24956.CDS.4975 | -
rxn07588_c0: rxn07588 | S-Adenosyl-L-methionine + Cobalt-precorrin 6B <=> S-Adenosyl-homocysteine + H+ + Cobalt-precorrin 7 | cytosol_0 | 2.1.1.-, 2.1.1.132 | kb|g.24956.CDS.4975 | -
rxn02959_c0: S adenosyl L methionine magnesium protoporphyrin IX O methyltransferase | S-Adenosyl-L-methionine + Mg-protoporphyrin IX <=> S-Adenosyl-homocysteine + Mg-Protoporphyrin IX 13-monomethyl ester | cytosol_0 | 2.1.1.11 | kb|g.24956.CDS.1929 | -
rxn04152_c0: magnesium protoporphyrin IX 13 monomethyl ester NADPH oxygen oxidoreductase hydroxylating | NADPH + O2 + H+ + Mg-Protoporphyrin IX 13-monomethyl ester <=> H2O + NADP + 13(1)-Hydroxy-Mg-protoporphyrin IX 13-monomethyl ester | cytosol_0 | 1.14.13.81 | kb|g.24956.CDS.2035 or kb|g.24956.CDS.3304 or kb|g.24956.CDS.3482 | -
rxn04153_c0: magnesium protoporphyrin IX 13 monomethyl ester NADPH oxygen oxidoreductase hydroxylating | NADPH + O2 + H+ + 13(1)-Hydroxy-Mg-protoporphyrin IX 13-monomethyl ester <=> 2 H2O + NADP + 13(1)-Oxo-Mg-protoporphyrin IX 13-monomethyl ester | cytosol_0 | 1.14.13.81 | kb|g.24956.CDS.2035 or kb|g.24956.CDS.3482 or kb|g.24956.CDS.3304 | -
rxn04154_c0: magnesium protoporphyrin IX 13 monomethyl ester NADPH oxygen oxidoreductase hydroxylating | NADPH + O2 + 13(1)-Oxo-Mg-protoporphyrin IX 13-monomethyl ester <=> 2 H2O + NADP + Divinylprotochlorophyllide | cytosol_0 | 1.14.13.81 | kb|g.24956.CDS.3304 or kb|g.24956.CDS.3482 or kb|g.24956.CDS.2035 | -
rxn04162_c0: chlorophyllide-a:NADP+ 7,8-oxidoreductase | NADP + Divinyl chlorophyllide a <=> NADPH + H+ + Divinylprotochlorophyllide | cytosol_0 | 1.3.1.33 | kb|g.24956.CDS.713 | -
rxn04052_c0: precorrin-8X methylmutase | 2 H+ + Cobalt-precorrin 8 <=> Cobyrinate | cytosol_0 | 5.4.1.2, 5.4.99.60 | ((kb|g.24956.CDS.2182)) or ((kb|g.24956.CDS.534)) | -
rxn06979_c0: cobyrinate L glutamine amido ligase ADP forming | 2 H2O + 2 ATP + 2 L-Glutamine + Cobyrinate <=> 2 ADP + 2 Phosphate + 2 L-Glutamate + 2 H+ + Cob(II)yrinate diamide | cytosol_0 | 6.3.5.11 | kb|g.24956.CDS.2446 or kb|g.24956.CDS.3966 or kb|g.24956.CDS.807 | -
rxn06937_c0: L-Glutamate:tRNA(Glu) ligase (AMP-forming) | ATP + L-Glutamate + tRNA-Glu => PPi + AMP + H+ + L-Glutamyl-tRNA-Glu | cytosol_0 | 6.1.1.17, 6.1.1.24 | kb|g.24956.CDS.665 | -
rxn06591_c0: L glutamate semialdehyde NADP oxidoreductaseL glutamyl tRNAGlu forming | NADPH + H+ + L-Glutamyl-tRNA-Glu <=> NADP + L-Glutamate1-semialdehyde + tRNA-Glu | cytosol_0 | 1.2.1.70 | kb|g.24956.CDS.3420 | -
rxn01629_c0: (S)-4-Amino-5-oxopentanoate 4,5-aminomutase | 5-Aminolevulinate <=> L-Glutamate1-semialdehyde | cytosol_0 | 5.4.3.8 | kb|g.24956.CDS.2486 | -
rxn03540_c0: adenosylcobyric acid synthase (glutamine-hydrolysing) | 4 H2O + 4 ATP + 4 L-Glutamine + Adenosyl cobyrinate diamide <=> 4 ADP + 4 Phosphate + 4 L-Glutamate + 4 H+ + Adenosylcobyric acid | cytosol_0 | 6.3.5.10 | kb|g.24956.CDS.1214 | -
rxn04384_c0: adenosylcobyric acid:(R)-1-aminopropan-2-yl phosphate ligase | ATP + (R)-1-Aminopropan-2-yl phosphate + Adenosylcobyric acid <=> ADP + Phosphate + H+ + Adenosyl cobinamide phosphate | cytosol_0 | 6.3.1.10 | kb|g.24956.CDS.3089 | -
rxn03536_c0: Adenosyl cobinamide kinase | ATP + Adenosyl cobinamide <=> ADP + H+ + Adenosyl cobinamide phosphate | cytosol_0 | 2.7.1.156 | kb|g.24956.CDS.1595 | -
rxn03537_c0: Adenosyl cobinamide phosphate guanyltransferase | GTP + Adenosyl cobinamide phosphate <=> PPi + H+ + Adenosylcobinamide-GDP | cytosol_0 | 2.7.7.62 | kb|g.24956.CDS.1595 | -
rxn03538_c0: Adenosylcobalamin 5'-phosphate synthase | alpha-Ribazole + Adenosylcobinamide-GDP <=> H+ + GMP + Calomide | cytosol_0 | 2.7.8.26 | kb|g.24956.CDS.2217 | -
rxn04413_c0: rxn04413 | GTP + Adenosyl cobinamide <=> GDP + H+ + Adenosyl cobinamide phosphate | cytosol_0 | 2.7.1.156 | kb|g.24956.CDS.1595 | -
rxn05054_c0: adenosylcobyric acid:(R)-1-aminopropan-2-ol ligase (ADP-forming) | ATP + 1-Aminopropan-2-ol + Adenosylcobyric acid <=> ADP + Phosphate + H+ + Adenosyl cobinamide | cytosol_0 | 6.3.1.10 | kb|g.24956.CDS.3089 | -
rxn05029_c0: ATP:cobinamide Cobeta-adenosyltransferase | ATP + H+ + Cobinamide <=> Triphosphate + Adenosyl cobinamide | cytosol_0 | 2.5.1.17 | kb|g.24956.CDS.2321 | -
rxn03535_c0: ATP:cob(I)yrinic acid-a,c-diamide Cobeta-adenosyltransferase | ATP + H+ + Cob(I)yrinate diamide <=> Triphosphate + Adenosyl cobyrinate diamide | cytosol_0 | 2.5.1.17 | kb|g.24956.CDS.2321 | -
rxn04050_c0: precorrin-6A reductase | NADPH + H+ + Cobalt-precorrin 6 <=> NADP + Cobalt-precorrin 6B | cytosol_0 | 1.3.1.54 | kb|g.24956.CDS.5349 | -
rxn03512_c0: Precorrin 8X 11,12-methylmutase | 3 H+ + Precorrin 8 <=> Hydrogenobyrinate | cytosol_0 | 5.4.1.2, 5.4.99.61 | ((kb|g.24956.CDS.2182)) or ((kb|g.24956.CDS.534)) | -
rxn07586_c0: cobalt precorrin 5A acylhydrolase | H2O + Cobalt-precorrin 5 <=> Acetaldehyde + Cobalt-precorrin 5B | cytosol_0 | 3.7.1.12 | kb|g.24956.CDS.5145 or kb|g.24956.CDS.5105 | -
rxn00029_c0: 5 aminolevulinate hydro lyase adding 5 aminolevulinate and cyclizing porphobilinogen forming | 2 5-Aminolevulinate => 2 H2O + H+ + Porphobilinogen | cytosol_0 | 4.2.1.24 | kb|g.24956.CDS.1920 or kb|g.24956.CDS.2542 | -
rxn00060_c0: porphobilinogen 4 2 carboxyethyl 3 carboxymethylpyrrol 2 ylmethyltransferase hydrolysing | H2O + 4 Porphobilinogen => 4 NH3 + Hydroxymethylbilane | cytosol_0 | 2.5.1.61, 4.3.1.8 | kb|g.24956.CDS.5065 | -
rxn02264_c0: Hydroxymethylbilane hydro-lyase(cyclizing) | Hydroxymethylbilane <=> H2O + UroporphyrinogenIII | cytosol_0 | 4.2.1.75 | kb|g.24956.CDS.1849 | -
rxn02288_c0: Uroporphyrinogen-III carboxy-lyase | 4 H+ + UroporphyrinogenIII <=> 4 CO2 + CoproporphyrinogenIII | cytosol_0 | 4.1.1.37 | kb|g.24956.CDS.3074 | -
rxn02303_c0: Coproporphyrinogen:oxygen oxidoreductase(decarboxylating) | O2 + 2 H+ + CoproporphyrinogenIII <=> 2 H2O + 2 CO2 + ProtoporphyrinogenIX | cytosol_0 | 1.3.3.3 | ((kb|g.24956.CDS.4573)) or ((kb|g.24956.CDS.823)) | -
rxn02304_c0: Protoporphyrinogen-IX:oxygen oxidoreductase | 2 ProtoporphyrinogenIX + 3 O2 => 2 Protoporphyrin + 6 H2O | cytosol_0 | 1.3.3.4 | unknown gene | -
rxn02733_c0: Magnesium protoporphyrin IX chelatase | H2O + ATP + Mg + Protoporphyrin <=> ADP + Phosphate + 3 H+ + Mg-protoporphyrin IX | cytosol_0 | 6.6.1.1 | ((kb|g.24956.CDS.2581)) or ((kb|g.24956.CDS.2537 or kb|g.24956.CDS.4648)) or ((kb|g.24956.CDS.3110)) | -
rxn00224_c0: protoheme ferro lyase protoporphyrin forming | Protoporphyrin + Fe2+ <=> Heme + 2 H+ | cytosol_0 | 4.99.1.1 | kb|g.24956.CDS.3054 or kb|g.24956.CDS.4619 | -
rxn08707_c0: protoheme IX farnesyltransferase | H2O + Heme + Farnesyldiphosphate <=> PPi + H+ + hemeO | cytosol_0 | 2.5.1.- | kb|g.24956.CDS.1649 | -
rxn04385_c0: L-threonine-O-3-phosphate carboxy-lyase | H+ + L-Threonine phosphate => CO2 + (R)-1-Aminopropan-2-yl phosphate | cytosol_0 | 4.1.1.81 | kb|g.24956.CDS.933 | -
rxn00056_c0: Fe(II):oxygen oxidoreductase | O2 + 4 H+ + 4 Fe2+ <=> 2 H2O + 4 fe3 | cytosol_0 | 1.16.3.1 | kb|g.24956.CDS.2011 | -
rxn02897_c0: Nicotinate nucleotide dimethylbenzimidazole phospho D ribosyltransferase | Nicotinate ribonucleotide + Dimethylbenzimidazole <=> H+ + Niacin + alpha-Ribazole 5'-phosphate | cytosol_0 | 2.4.2.21 | kb|g.24956.CDS.1640 | -
rxn03150_c0: alpha-ribazole 5-phosphate phosphatase | H2O + alpha-Ribazole 5'-phosphate => Phosphate + alpha-Ribazole | cytosol_0 | 3.1.3.73 | kb|g.24956.CDS.338 or kb|g.24956.CDS.504 | -
rxn03492_c0: precorrin-6Y:NADP+ oxidoreductase | NADP + Precorrin 6B <=> NADPH + H+ + Precorrin 6A | cytosol_0 | 1.3.1.54 | kb|g.24956.CDS.5349 | -
rxn02774_c0: S-Adenosyl-L-methionine:uroporphyrin-III C-methyltransferase | Precorrin 2 + NAD => NADH + 2 H+ + Sirohydrochlorin | cytosol_0 | 1.3.1.76 | unknown gene | -
rxn04045_c0: sirohydrochlorin cobalt-lyase | Co2+ + Sirohydrochlorin <=> 2 H+ + Cobalt-precorrin 2 | cytosol_0 | 4.99.1.3 | kb|g.24956.CDS.974 | -
rxn02056_c0: S-Adenosyl-L-methionine:uroporphyrin-III C-methyltransferase | Fe2+ + Sirohydrochlorin => Siroheme + 2 H+ | cytosol_0 | 4.99.1.4 | unknown gene | -
rxn04160_c0: ATP dependent ferredoxin protochlorophyllide a 7 8 oxidoreductase | H2O + ATP + H+ + Protochlorophyllide <=> ADP + Phosphate + Chlorophyllide | cytosol_0 | 1.18.-.-, 1.3.7.7 | ((kb|g.24956.CDS.3066)) or ((kb|g.24956.CDS.292)) or ((kb|g.24956.CDS.3526)) | -
rxn04161_c0: chlorophyllide-a:phytyl-diphosphate phytyltransferase | H+ + Chlorophyllide + Phytyl diphosphate <=> PPi + Chlorophyll a | cytosol_0 | 2.5.1.62 | kb|g.24956.CDS.1482 | -
rxn02716_c0: Chlorophyllide-a:NADP+ 7,8-oxidoreductase | NADP + Chlorophyllide <=> NADPH + H+ + Protochlorophyllide | cytosol_0 | 1.3.1.33 | kb|g.24956.CDS.713 | -

Genes: kb|g.24956.CDS.2581, kb|g.24956.CDS.2537, kb|g.24956.CDS.4648, kb|g.24956.CDS.3110, kb|g.24956.CDS.3074, kb|g.24956.CDS.3066, kb|g.24956.CDS.292, kb|g.24956.CDS.3526, kb|g.24956.CDS.4137, kb|g.24956.CDS.3089, kb|g.24956.CDS.2314, kb|g.24956.CDS.5065, kb|g.24956.CDS.1849, kb|g.24956.CDS.2321, kb|g.24956.CDS.1482, kb|g.24956.CDS.665, kb|g.24956.CDS.1920, kb|g.24956.CDS.2542, kb|g.24956.CDS.933, kb|g.24956.CDS.1595, kb|g.24956.CDS.2486, kb|g.24956.CDS.1214, kb|g.24956.CDS.713, kb|g.24956.CDS.2182, kb|g.24956.CDS.534, kb|g.24956.CDS.3304, kb|g.24956.CDS.3482, kb|g.24956.CDS.2035, kb|g.24956.CDS.1649, kb|g.24956.CDS.5145, kb|g.24956.CDS.5105, kb|g.24956.CDS.4975, kb|g.24956.CDS.974, kb|g.24956.CDS.4252, kb|g.24956.CDS.338, kb|g.24956.CDS.504, kb|g.24956.CDS.4573, kb|g.24956.CDS.823, kb|g.24956.CDS.2217, kb|g.24956.CDS.2446, kb|g.24956.CDS.3966, kb|g.24956.CDS.807, kb|g.24956.CDS.2011, kb|g.24956.CDS.1640, kb|g.24956.CDS.5349, kb|g.24956.CDS.3420, kb|g.24956.CDS.3054, kb|g.24956.CDS.4619, kb|g.24956.CDS.1929